Cardiolipin Biosynthesis CL(10:0/i-14:0/15:0/25:0) (SMP0181044, PW182736)

Organism: Homo sapiens
Category: Metabolic

Summary:
Cardiolipin (CL) is an important component of the inner mitochondrial membrane where it constitutes about 20% of the total lipid composition. It is essential for the optimal function of numerous enzymes that are involved in mitochondrial energy metabolism (Wikipedia). Cardiolipin biosynthesis occurs mainly in the mitochondria, but there also exists an alternative synthesis route for CDP-diacylglycerol that takes place in the endoplasmic reticulum. This second route may supplement this pathway. All membrane-localized enzymes are coloured dark green in the image. First, dihydroxyacetone phosphate (or glycerone phosphate) from glycolysis is used by the cytosolic enzyme glycerol-3-phosphate dehydrogenase [NAD(+)] to synthesize sn-glycerol 3-phosphate. Second, the mitochondrial outer membrane enzyme glycerol-3-phosphate acyltransferase esterifies an acyl-group to the sn-1 position of sn-glycerol 3-phosphate to form 1-acyl-sn-glycerol 3-phosphate (lysophosphatidic acid or LPA). Third, the enzyme 1-acyl-sn-glycerol-3-phosphate acyltransferase converts LPA into phosphatidic acid (PA or 1,2-diacyl-sn-glycerol 3-phosphate) by esterifying an acyl-group to the sn-2 position of the glycerol backbone. PA is then transferred to the inner mitochondrial membrane to continue cardiolipin synthesis. Fourth, magnesium-dependent phosphatidate cytidylyltransferase catalyzes the conversion of PA into CDP-diacylglycerol. Fifth, CDP-diacylglycerol--glycerol-3-phosphate 3-phosphatidyltransferase synthesizes phosphatidylglycerophosphate (PGP). Sixth, phosphatidylglycerophosphatase and protein-tyrosine phosphatase dephosphorylates PGP to form phosphatidylglycerol (PG). Last, cardiolipin synthase catalyzes the synthesis of cardiolipin by transferring a phosphatidyl group from a second CDP-diacylglycerol to PG. It requires a divalent metal cation cofactor.

Reactions among these elements:
1. Dihydroxyacetone phosphate + NADH => Glycerol 3-phosphate + NAD; catalysed by Glycerol-3-phosphate dehydrogenase [NAD(+)], cytoplasmic (GPD1)
2. Decanoyl-CoA + Glycerol 3-phosphate => Coenzyme A + LysoPA(10:0/0:0); catalysed by Glycerol-3-phosphate acyltransferase (GPAM), glycerol-3-phosphate acyltransferase
3. LysoPA(10:0/0:0) + Isotetradecanoyl-CoA => Coenzyme A + PA(10:0/i-14:0); catalysed by 1-Acyl-sn-glycerol-3-phosphate acyltransferase epsilon

Proteins:
Glycerol-3-phosphate dehydrogenase [NAD(+)], cytoplasmic (GPD1, P21695); 1-Acyl-sn-glycerol-3-phosphate acyltransferase epsilon (AGPAT5, Q9NUQ2); Phosphatidate cytidylyltransferase 2 (CDS2, O95674); CDP-diacylglycerol--glycerol-3-phosphate 3-phosphatidyltransferase, mitochondrial (PGS1, Q32NB8); Phosphatidylglycerophosphatase and protein-tyrosine phosphatase 1 (PTPMT1, Q8WUK0); Cardiolipin synthase (CRLS1, Q9UJA2); Glycerol-3-phosphate acyltransferase

Genes in the diagram:
GPAM

Metabolites:
CDP-DG(15:0/25:0); Coenzyme A; Cytidine monophosphate; Cytidine triphosphate; Decanoyl-CoA; Dihydroxyacetone phosphate; Glycerol 3-phosphate; Hydrogen Ion; Isotetradecanoyl-CoA; LysoPA(10:0/0:0); NAD; NADH; PA(10:0/i-14:0); PG(16:0/16:0); Phosphate; Pyrophosphate; Water

References:
PMID 16678169, PMID 21173190, PMID 22409430, PMID 18238778, PMID 24549054, PMID 7772607, PMID 14702039, PMID 17974005